One subsystem of Path2Models BMID000000140650, a genome-scale metabolic model of Chloroflexus aurantiacus (strain ATCC 29364 / DSM 637 / Y-400-fl): 37 reactions and 44 genes.
The model assigns no subsystems; reactions are grouped by the KEGG pathway of their KEGG reaction, so a group may be only a fragment of its pathway. Arrows are two-way because the pipeline did not curate directions.

- ATP + L-aspartate(1-) <=> 4-phosphonato-L-aspartic acid(2-) + ADP in the intracellular. ATP:L-aspartate 4-phosphotransferase (EC 2.7.2.4), encoded by Chy400_2118 or MetaCyc_GHIY_547_MONOMER or MetaCyc_GHIY_2143_MONOMER.
- H(+) + 4-phosphonato-L-aspartic acid(2-) + NADPH <=> L-aspartate 4-semialdehyde + NADP(+) + phosphate in the intracellular. L-Aspartate-4-semialdehyde:NADP+ oxidoreductase (phosphorylating) (EC 1.2.1.11), encoded by Chy400_0231 or MetaCyc_GHIY_233_MONOMER.
- H(+) + NADH(2-) + L-aspartate 4-semialdehyde <=> L-homoserine zwitterion + NAD(+) in the intracellular. L-Homoserine:NAD+ oxidoreductase (EC 1.1.1.3), encoded by Chy400_2076 or Chy400_3600.
- H(+) + L-aspartate 4-semialdehyde + NADPH <=> L-homoserine zwitterion + NADP(+) in the intracellular. L-homoserine:NADP+ oxidoreductase (EC 1.1.1.3), encoded by Chy400_2076 or Chy400_3600 or MetaCyc_GHIY_2101_MONOMER or MetaCyc_GHIY_3649_MONOMER.
- CoA + O-acetyl-L-homoserine zwitterion <=> acetyl-CoA(4-) + L-homoserine zwitterion in the intracellular. Acetyl-CoA:L-homoserine O-acetyltransferase (EC 2.3.1.31), encoded by Chy400_3741 or MetaCyc_GHIY_3790_MONOMER.
- CoA + O-acetyl-L-serine zwitterion <=> acetyl-CoA(4-) + L-serine in the intracellular. acetyl-CoA:L-serine O-acetyltransferase (EC 2.3.1.30), encoded by Chy400_1781 or Chy400_1992 or MetaCyc_GHIY_1801_MONOMER or MetaCyc_GHIY_2016_MONOMER.
- H2O + L-cystathionine dizwitterion <=> homocysteine zwitterion + L-serine in the intracellular. L-serine hydro-lyase (adding homocysteine; L-cystathionine-forming) (EC 4.2.1.22), encoded by MetaCyc_GHIY_1481_MONOMER or MetaCyc_GHIY_3809_MONOMER.
- L-methionine zwitterion + (6S)-5,6,7,8-tetrahydrofolate <=> homocysteine zwitterion + 5-methyltetrahydrofolate(2-) in the intracellular. 5-Methyltetrahydrofolate:L-homocysteine S-methyltransferase (EC 2.1.1.13, 2.1.1.14), encoded by Chy400_4231 or Chy400_3335 or MetaCyc_GHIY_4288_MONOMER.
- H2O + L-cystathionine dizwitterion <=> homocysteine zwitterion + NH4(+) + pyruvate in the intracellular. L-cystathionine L-homocysteine-lyase (deaminating; pyruvate-forming) (EC 4.4.1.8), encoded by Chy400_1785 or MetaCyc_GHIY_1601_MONOMER.
- S-adenosyl-L-homocysteine + H2O <=> homocysteine zwitterion + adenosine in the intracellular. S-Adenosyl-L-homocysteine hydrolase (EC 3.3.1.1), encoded by Chy400_3267 or MetaCyc_GHIY_3316_MONOMER.
- H(+) + S-adenosyl-L-homocysteine + L-methionine zwitterion <=> homocysteine zwitterion + S-adenosyl-L-methionine in the intracellular. S-Adenosyl-L-methionine:L-homocysteine S-methyltransferase (EC 2.1.1.-, 2.1.1.10), encoded by Chy400_3335 or Chy400_4231 or MetaCyc_GHIY_3384_MONOMER.
- H2O + ATP + L-methionine zwitterion <=> diphosphate(3-) + S-adenosyl-L-methionine + phosphate in the intracellular. ATP:L-methionine S-adenosyltransferase (EC 2.5.1.6), encoded by Chy400_3266 or MetaCyc_GHIY_3315_MONOMER.
- H(+) + a DNA 5-methylcytosine + S-adenosyl-L-homocysteine <=> DNA-Cytosines + S-adenosyl-L-methionine in the intracellular. S-Adenosyl-L-methionine:DNA (cytosine-5-)-methyltransferase (EC 2.1.1.37), encoded by Chy400_3160 or MetaCyc_GHIY_1334_MONOMER.
- O-succinyl-L-homoserinate(1-) + hydrogen sulfide <=> homocysteine zwitterion + succinate(2-) in the intracellular. O4-succinyl-L-homoserine:hydrogen sulfide S-(3-amino-3-carboxypropyl)transferase (EC 2.5.1.-, 2.5.1.48, 4.2.99.9), encoded by Chy400_1581 or Chy400_2028.
- H(+) + thioredoxin + trioxidosulfanidosulfate(1-) + O-acetyl-L-homoserine zwitterion <=> homocysteine zwitterion + thioredoxin disulfide + acetate + HSO(3)(-) in the intracellular. O-acetyl-L-homoserine acetate-lyase (L-homocysteine forming) (EC 2.5.1.49), encoded by Chy400_1581 or Chy400_2028 or Chy400_3740.
- acetate + L-cysteine zwitterion <=> O-acetyl-L-serine zwitterion + hydrogen sulfide in the intracellular. O3-acetyl-L-serine:hydrogen-sulfide 2-amino-2-carboxyethyltransferase (EC 2.5.1.47, 2.5.1.49, 2.5.1.65, 4.2.99.8), encoded by Chy400_1463 or Chy400_3759 or MetaCyc_GHIY_1481_MONOMER or MetaCyc_GHIY_3809_MONOMER.
- H(+) + S-sulfo-L-cysteine + acetate <=> trioxidosulfanidosulfate(1-) + O-acetyl-L-serine zwitterion in the intracellular. O3-Acetyl-L-serine acetate-lyase (adding hydrogen sulfide) (EC 2.5.1.47, 2.5.1.48), encoded by Chy400_3759 or MetaCyc_GHIY_1481_MONOMER or MetaCyc_GHIY_3809_MONOMER.
- pyruvate + trioxidosulfanidosulfate(1-) <=> 3-mercaptopyruvate + HSO(3)(-) in the intracellular. 3-Mercaptopyruvate:cyanide sulfurtransferase (EC 2.8.1.2), encoded by Chy400_3756.
- 2-oxoglutarate + L-cysteine zwitterion <=> 3-mercaptopyruvate + glutamate(1-) in the intracellular. L-cysteine:2-oxoglutarate aminotransferase (EC 2.6.1.1), encoded by Chy400_2542.
- H(+) + NADH(2-) + 3-mercaptopyruvate <=> NAD(+) + 3-Mercaptolactate in the intracellular. 3-Mercaptolactate:NAD+ oxidoreductase (EC 1.1.1.27), encoded by Chy400_1816.
- 2-oxoglutarate + L-cysteine zwitterion <=> 3-mercaptopyruvate + L-glutamate in the intracellular. L-Cysteine:2-oxoglutarate aminotransferase (EC 2.6.1.1, 2.6.1.3), encoded by Chy400_2542.
- 2-oxoglutarate + L-cysteate(1-) <=> 3-sulfonatopyruvate(2-) + L-glutamate in the intracellular. L-cysteate:2-oxoglutarate aminotransferase (EC 2.6.1.1), encoded by Chy400_2542.
- 2-oxoglutarate + 3-sulfino-L-alanine <=> 3-sulfinyl-pyruvate + L-glutamate in the intracellular. 3-sulfino-L-alanine:2-oxoglutarate aminotransferase (EC 2.6.1.-, 2.6.1.1), encoded by Chy400_2542.
- H2O + L-cysteine zwitterion <=> H(+) + NH4(+) + pyruvate + hydrogen sulfide in the intracellular. L-Cysteine hydrogen-sulfide-lyase (deaminating; pyruvate-forming) (EC 4.1.99.1, 4.4.1.1, 4.4.1.8), encoded by Chy400_1785.
- O-acetyl-L-homoserine zwitterion + hydrogen sulfide <=> homocysteine zwitterion + acetate in the intracellular. O-acetyl-L-homoserine:hydrogen sulfide S-(3-amino-3-carboxypropyl)transferase (EC 2.5.1.49, 4.2.99.10, 4.2.99.8), encoded by Chy400_3740 or Chy400_1581 or Chy400_2028 or MetaCyc_GHIY_4288_MONOMER or MetaCyc_GHIY_3789_MONOMER.
- H(+) + acetate + L-cystathionine dizwitterion <=> L-cysteine zwitterion + O-acetyl-L-homoserine zwitterion in the intracellular. O-Acetyl-L-homoserine succinate-lyase (adding cysteine) (EC 2.5.1.48, 2.5.1.49, 4.2.99.9), encoded by Chy400_1581 or Chy400_2028.
- H(+) + succinate(2-) + L-cystathionine dizwitterion <=> L-cysteine zwitterion + O-succinyl-L-homoserinate(1-) in the intracellular. O-Succinyl-L-homoserine succinate-lyase (adding cysteine) (EC 2.5.1.48, 4.2.99.9), encoded by Chy400_1581 or Chy400_2028 or MetaCyc_GHIY_1601_MONOMER.
- H2O + L-cystathionine dizwitterion <=> NH4(+) + 2-oxobutanoate + L-cysteine zwitterion in the intracellular. L-cystathionine cysteine-lyase (deaminating; 2-oxobutanoate-forming) (EC 4.4.1.1), encoded by MetaCyc_GHIY_1481_MONOMER.
- H2O + L-methionine zwitterion <=> NH4(+) + 2-oxobutanoate + methanethiol in the intracellular. L-methionine methanethiol-lyase (deaminating;2-oxobutanoate-forming) (EC 4.4.1.11), encoded by Chy400_3533 or MetaCyc_GHIY_3582_MONOMER.
- H(+) + H2O + O-succinyl-L-homoserinate(1-) <=> 2 H(+) + NH4(+) + 2-oxobutanoate + succinate(2-) in the intracellular. O-Succinyl-L-homoserine succinate-lyase (deaminating; 2-oxobutanoate-forming) (EC 2.5.1.48, 4.2.99.9), encoded by Chy400_1581 or Chy400_2028 or MetaCyc_GHIY_1601_MONOMER.
- H2O + L-cystine zwitterion <=> NH4(+) + pyruvate + 3-disulfanyl-L-alanine zwitterion in the intracellular. L-Cystine L-Cysteine-lyase (deaminating) (EC 4.4.1.1, 4.4.1.8), encoded by Chy400_1785.
- homocysteine zwitterion + betaine <=> N,N-dimethylglycine zwitterion + L-methionine zwitterion in the intracellular. Trimethylaminoacetate:L-homosysteine S-methyltransferase (EC 2.1.1.5), encoded by Chy400_3335 or Chy400_4231.
- homocysteine zwitterion + 5-methyltetrahydropteroyltri-L-glutamate(4-) <=> tetrahydropteroyltri-L-glutamate(4-) + L-methionine zwitterion in the intracellular. 5-Methyltetrahydropteroyltri-L-glutamate:L-homocysteine S-methyltransferase (EC 2.1.1.14), encoded by Chy400_3335 or Chy400_4231 or MetaCyc_GHIY_3384_MONOMER or MetaCyc_GHIY_4288_MONOMER.
- homocysteine zwitterion + (S)-4,5-dihydroxypentane-2,3-dione <=> S-(5-deoxy-D-ribos-5-yl)-L-homocysteine zwitterion in the intracellular. S-(5-deoxy-D-ribos-5-yl)-L-homocysteine homocysteine-lyase [(4S)-4,5-dihydroxypentan-2,3-dione-forming] (EC 4.4.1.21), no gene assigned.
- adenine + S-(5-deoxy-D-ribos-5-yl)-L-homocysteine zwitterion <=> S-adenosyl-L-homocysteine + H2O in the intracellular. S-Adenosyl-L-homocysteine homocysteinylribohydrolase (EC 3.2.2.9), no gene assigned.
- S-methyl-5-thio-alpha-D-ribose 1-phosphate(2-) <=> S-methyl-5-thio-D-ribulose 1-phosphate(2-) in the intracellular. 5-Methylthio-5-deoxy-D-ribose-1-phosphate ketol-isomerase (EC 5.3.1.23), encoded by Chy400_3271 or MetaCyc_GHIY_3320_MONOMER.
- adenine + S-methyl-5-thio-alpha-D-ribose 1-phosphate(2-) <=> 5'-S-methyl-5'-thioadenosine + phosphate in the intracellular. S-methyl-5'-thioadenosine:phosphate S-methyl-5-thio-alpha-D-ribosyl-transferase (EC 2.4.2.28), encoded by Chy400_3901 or MetaCyc_GHIY_3954_MONOMER.

Subsystem: Cysteine and methionine metabolism